Cardiolipin Biosynthesis CL(i-14:0/a-15:0/i-19:0/a-13:0)[rac] (SMP0418303)

Organism: Mus musculus
Category: Metabolite Pathway / Metabolic

Description
Cardiolipin (CL) is an important component of the inner mitochondrial membrane where it constitutes about 20% of the total lipid composition. It is essential for the optimal function of numerous enzymes that are involved in mitochondrial energy metabolism (Wikipedia). Cardiolipin biosynthesis occurs mainly in the mitochondria, but there also exists an alternative synthesis route for CDP-diacylglycerol that takes place in the endoplasmic reticulum. This second route may supplement this pathway. All membrane-localized enzymes are coloured dark green in the image. First, dihydroxyacetone phosphate (or glycerone phosphate) from glycolysis is used by the cytosolic enzyme glycerol-3-phosphate dehydrogenase [NAD(+)] to synthesize sn-glycerol 3-phosphate. Second, the mitochondrial outer membrane enzyme glycerol-3-phosphate acyltransferase esterifies an acyl-group to the sn-1 position of sn-glycerol 3-phosphate to form 1-acyl-sn-glycerol 3-phosphate (lysophosphatidic acid or LPA). Third, the enzyme 1-acyl-sn-glycerol-3-phosphate acyltransferase converts LPA into phosphatidic acid (PA or 1,2-diacyl-sn-glycerol 3-phosphate) by esterifying an acyl-group to the sn-2 position of the glycerol backbone. PA is then transferred to the inner mitochondrial membrane to continue cardiolipin synthesis. Fourth, magnesium-dependent phosphatidate cytidylyltransferase catalyzes the conversion of PA into CDP-diacylglycerol. Fifth, CDP-diacylglycerol--glycerol-3-phosphate 3-phosphatidyltransferase synthesizes phosphatidylglycerophosphate (PGP). Sixth, phosphatidylglycerophosphatase and protein-tyrosine phosphatase dephosphorylates PGP to form phosphatidylglycerol (PG). Last, cardiolipin synthase catalyzes the synthesis of cardiolipin by transferring a phosphatidyl group from a second CDP-diacylglycerol to PG. It requires a divalent metal cation cofactor.

References
PMID 3027100, PMID 3755721, PMID 3015943, PMID 1721057, PMID 16682971, PMID 16141072